Nucleotides and nucleic acids in an organism or community that the file does not name
Subsystem of GSMM_BcAH187_C3 (1) (jplfaria/play), a genome-scale metabolic model of an organism or community that the file does not name. It holds 14 reactions and 9 genes.
The model file names no subsystems; reactions are grouped by the subsystem or pathway that their identifiers have in BiGG, VMH, KEGG or MetaCyc, so a group may be only a fragment of its pathway.

1. 3  nucleotidase  3  AMP (3NUCLE1), EC 3.1.3.6
   H2O + 3'-AMP => Adenosine + Phosphate  (cytosol)
   Genes: G_WP_000748614_1

2. 3  nucleotidase  3  UMP (3NUCLE2), EC 3.1.3.6
   H2O + 3'-UMP => Phosphate + Uridine  (cytosol)
   Genes: G_WP_000748614_1

3. 3  nucleotidase  3  cMP (3NUCLE3), EC 3.1.3.6
   H2O + 3'-cmp => Cytidine + Phosphate  (cytosol)
   Genes: G_WP_000748614_1

4. 3  nucleotidase  guanosine 3  phosphate (3NUCLE4), EC 3.1.3.6
   H2O + 3'-GMP => Guanosine + Phosphate  (cytosol)
   Genes: G_WP_000748614_1

5. Deoxycytidine kinase (ADADir), EC 2.7.1.145, 2.7.1.213, 2.7.1.74
   ATP + Deoxycytidine => ADP + DCMP + H+  (cytosol)
   Genes: G_WP_001053585_1

6. Deoxyinosine kinase (DINSK)
   ATP + Deoxyinosine => ADP + DIMP  (cytosol)
   Genes: G_WP_000148224_1

7. NAD kinase  GTP (NADK1), EC 2.7.1.23
   GTP + NAD+ => GDP + H+ + NADP+  (cytosol)
   Genes: G_WP_000673184_1

8. NAD kinase  dATP (NADK2), EC 2.7.1.23
   DATP + NAD+ => DADP + H+ + NADP+  (cytosol)
   Genes: G_WP_000673184_1

9. NAD kinase  dGTP (NADK3), EC 2.7.1.23
   DGTP + NAD+ => DGDP + H+ + NADP+  (cytosol)
   Genes: G_WP_000673184_1

10. NAD kinase  dCTP (NADK4), EC 2.7.1.23
   DCTP + NAD+ => DCDP + H+ + NADP+  (cytosol)
   Genes: G_WP_000673184_1

11. NAD kinase  dTTP (NADK5), EC 2.7.1.23
   DTTP + NAD+ => DTDP + H+ + NADP+  (cytosol)
   Genes: G_WP_000673184_1

12. Phosphoribosylformylglycinamidine synthase (PRFGS_1), EC 6.3.5.3
   ATP + N2-Formyl-N1-(5-phospho-D-ribosyl)glycinamide + L-Glutamine + H2O => ADP + 2-(Formamido)-N1-(5-phospho-D-ribosyl)acetamidine + L-Glutamate + 2 H+ + Phosphate  (cytosol)
   Genes: G_WP_000055586_1 and G_WP_000278826_1 and G_WP_000666779_1

13. Phosphoribosylaminoimidazole synthetase (PRAIS_1), EC 6.3.3.1
   ATP + 2-(Formamido)-N1-(5-phospho-D-ribosyl)acetamidine => ADP + 5-amino-1-(5-phospho-D-ribosyl)imidazole + H+ + Phosphate  (cytosol)
   Genes: G_WP_001262449_1

14. Uricase (URIC), EC 1.7.3.3
   2 H2O + O2 + Urate => Allantoin + CO2 + Hydrogen peroxide  (cytosol)
   Genes: G_WP_001066845_1